Xenobiotics metabolism in Enterococcus faecium EnGen0312
Subsystem of AGORA2 Enterococcus faecium EnGen0312, a genome-scale metabolic model of Enterococcus faecium EnGen0312, version 2.01. It holds 36 reactions and 39 genes.

1. alcophosphamide:NAD+ oxidoreductase (APOR)
   Aldophosphamide + proton + Nicotinamide adenine dinucleotide - reduced ⇌ Alcophosphamide + Nicotinamide adenine dinucleotide  (cytosol)
   Genes: WP_002287572.1 or E6A31_RS00955 or E6A31_RS07065 or UKQ_RS15855 or WP_002303106.1 or UKQ_RS09215 or E6A31_RS13330 or E6A31_RS02965

2. 2-carboxybenzaldehyde dehydrogenase (CBZALDDH)
   Water + Nicotinamide adenine dinucleotide + o-Formylbenzoic acid ⇌ 2 proton + Nicotinamide adenine dinucleotide - reduced + Phthalate  (cytosol)
   Genes: UKQ_RS08780 or E6A31_RS02070

3. 2-chloro-2,5-dihydro-5-oxofuran-2-acetate lyase (CDHOFAL)
   proton + 2,3,5-Trichloro-cis,cis-muconate ⇌ Hydrochloric Acid + 2,5-Dichloro-carboxymethylenebut-2-en-4-olide  (cytosol)
   Genes: E6A31_RS06445 or WP_002305772.1

4. 3-Chloro-cis,cis-muconate cycloisomerisation (CLMCI)
   3-Chloro-cis,cis-muconate + proton ⇌ Hydrochloric Acid + 4-Carboxymethylenebut-2-en-4-olide  (cytosol)
   Genes: E6A31_RS06445 or WP_002305772.1

5. 2,5-Dichloro-cis,cis-muconate synthase (DCMS)
   Hydrochloric Acid + trans-2-Chlorodienelactone ⇌ 2,5-Dichloro-cis,cis-muconate + proton  (cytosol)
   Genes: WP_002305772.1 or E6A31_RS06445

6. Dichloromethane chloride-lyase (chloride-hydrolysing) (DCMTHCL)
   Dichloromethane + Water ⇌ 2 Hydrochloric Acid + formaldehyde  (cytosol)
   Genes: E6A31_RS11670 or UKQ_RS09890

7. formaldehyde:NAD+ oxidoreductase (mycothiol-formylating) (FALDOR)
   formaldehyde + Mycothiol + Nicotinamide adenine dinucleotide ⇌ proton + Nicotinamide adenine dinucleotide - reduced + S-Formylmycothiol  (cytosol)
   Genes: UKQ_RS08780 or E6A31_RS02070

8. Cyanohydrin benzaldehyde-lyase (CHNZALDL)
   Cyanohydrin ⇌ hydrogen cyanide + Ketone  (cytosol)
   Genes: WP_002336645.1

9. cis-3-Chloro-2-propene-1-ol:NAD+ oxidoreductase (CLPOR)
   cis-3-Chloro-2-propene-1-ol + Nicotinamide adenine dinucleotide ⇌ cis-3-Chloroallyl aldehyde + proton + Nicotinamide adenine dinucleotide - reduced  (cytosol)
   Genes: UKQ_RS09215 or WP_002303106.1 or E6A31_RS07065 or UKQ_RS15855 or WP_002287572.1 or E6A31_RS00955 or E6A31_RS02965 or E6A31_RS13330

10. Cyromazine hydrolase (CMZNH)
   Cyclopropylmelamine + Water + proton ⇌ N-Cyclopropylammeline + Ammonium  (cytosol)
   Genes: UKQ_RS18130

11. N-Cyclopropylammeline Hydrolase (CPAMLNH)
   N-Cyclopropylammeline + Water + proton ⇌ N-Cyclopropylammelide + Ammonium  (cytosol)
   Genes: UKQ_RS18130

12. N-Cyclopropylammelide Hydrolase (CPALDH)
   N-Cyclopropylammelide + Water + proton ⇌ Cyanuric acid + Cyclopropylamine  (cytosol)
   Genes: UKQ_RS18130

13. 2,3-Dihydroxybenzoate carboxy-lyase (DHBCL)
   2,3-Dihydroxybenzoate ⇌ Catechol + Carbon dioxide  (cytosol)
   Genes: budA

14. 5,6-dihydro-5-fluorouracil amidohydrolase (DHFUAH)
   5,6-Dihydro-5-fluorouracil + Water ⇌ alpha-Fluoro-beta-ureidopropionic acid + proton  (cytosol)
   Genes: UKQ_RS06765

15. 5-deoxy-5-fluorocytidine aminohydrolase (DOFCAH)
   5-Deoxy-5-fluorocytidine + Water + proton ⇌ 5-Deoxy-5-fluorouridine + Ammonium  (cytosol)
   Genes: UKQ_RS07400

16. N-Formimino-L-aspartate hydroxylase (FASPH)
   N-Formimino-L-aspartate ⇌ Water + Imidazolone acetate  (cytosol)
   Genes: UKQ_RS17245

17. 5-fluoromuconolactone lyase (decyclizing) (FMLL)
   2-Fluoro-cis,cis-muconate + proton ⇌ 5-Fluoromuconolactone  (cytosol)
   Genes: E6A31_RS06445 or WP_002305772.1

18. 5-fluorouridine monophosphate:diphosphate phospho-alpha-D-ribosyl-transferase (FUMNPRT)
   5-Fluorouracil + proton + 5-Phospho-alpha-D-ribose 1-diphosphate ⇌ 5-Fluorouridine monophosphate + Diphosphate  (cytosol)
   Genes: UKQ_RS18300 or WP_002288013.1

19. 2-Hydroxy-cyclohexan-1-one amidohydrolase (HCHAH)
   epsilon-Caprolactam + Water ⇌ 6-Aminohexanoate  (cytosol)
   Genes: UKQ_RS17245

20. Trichloroethanol:NAD+ Oxidoreductase (HMR_7038), EC 1.1.1.1
   Chloral Hydrate + proton + Nicotinamide adenine dinucleotide - reduced → Trichloroethanol + Water + Nicotinamide adenine dinucleotide  (cytosol)
   Genes: UKQ_RS15855 or E6A31_RS07065 or E6A31_RS00955 or WP_002287572.1 or UKQ_RS09215 or WP_002303106.1 or E6A31_RS02965 or E6A31_RS13330

21. 4-Hydroxymethylsalicylaldehyde: NAD+ Oxidoreductase (HMSALDOR)
   2-Hydroxy-4-hydroxymethyl-benzaldehyde + Water + Nicotinamide adenine dinucleotide ⇌ 4-Hydroxymethylsalicylate + 2 proton + Nicotinamide adenine dinucleotide - reduced  (cytosol)
   Genes: UKQ_RS08780 or E6A31_RS02070

22. 1-Hydroxy-2-naphthaldehyde: NAD+ Oxidoreductase (HNALDOR)
   1-Hydroxy-2-naphthaldehyde + Water + Nicotinamide adenine dinucleotide ⇌ 1-Hydroxy-2-naphthoate + 2 proton + Nicotinamide adenine dinucleotide - reduced  (cytosol)
   Genes: UKQ_RS08780 or E6A31_RS02070

23. 4-hydroxy-5-phenyltetrahydro-1,3-oxazin-2-one:NAD+ oxidoreductase (HPTHOOR)
   4-Hydroxy-5-phenyltetrahydro-1,3-oxazin-2-one + Nicotinamide adenine dinucleotide ⇌ 5-Phenyl-1,3-oxazinane-2,4-dione + proton + Nicotinamide adenine dinucleotide - reduced  (cytosol)
   Genes: UKQ_RS09215 or WP_002303106.1 or E6A31_RS07065 or UKQ_RS15855 or WP_002287572.1 or E6A31_RS00955 or E6A31_RS02965 or E6A31_RS13330

24. ATP:5-methyldeoxycytidine-5-phosphate phosphotransferase (MDOCPPT)
   ATP + Deoxy-5-methylcytidylate ⇌ 5-Methyldeoxycytidine diphosphate + ADP  (cytosol)
   Genes: pyrH

25. 3-Methylsalicylaldehyde: NAD+ Oxidoreductase (MSALDOR)
   Water + 2-Hydroxy-3-methylbenzaldehyde + Nicotinamide adenine dinucleotide ⇌ 3-Methylsalicylate + 2 proton + Nicotinamide adenine dinucleotide - reduced  (cytosol)
   Genes: UKQ_RS08780 or E6A31_RS02070

26. 1-Naphthaldehyde: NAD+ Oxidoreductase (NPTHALDOR)
   1-Naphthaldehyde + Water + Nicotinamide adenine dinucleotide ⇌ alpha-Naphthoic acid + 2 proton + Nicotinamide adenine dinucleotide - reduced  (cytosol)
   Genes: E6A31_RS02070 or UKQ_RS08780

27. 2-Naphthaldehyde: NAD+ Oxidoreductase (NPTHLTOR)
   2-Naphthaldehyde + Water + Nicotinamide adenine dinucleotide ⇌ beta-Naphthoic acid + 2 proton + Nicotinamide adenine dinucleotide - reduced  (cytosol)
   Genes: E6A31_RS02070 or UKQ_RS08780

28. Penicillin hydrolase (PCNH)
   Water + Penicillin ⇌ proton + Penicilloic acid  (cytosol)
   Genes: UKQ_RS06765

29. Penicillin G Hydrolase (PNCLNH)
   Water + Penicillin G → Benzylpenicilloic acid + proton  (cytosol)
   Genes: UKQ_RS06765

30. Paraoxon Hydrolase (POXNH)
   Water + Paraoxon ⇌ 4-nitrophenolate + Diethylphosphoric acid + proton  (cytosol)
   Genes: UKQ_RS14640 or WP_002288430.1 or UKQ_RS14645

31. Parathion Hydrolase (PTHNH)
   Water + Parathion ⇌ 4-nitrophenolate + Diethylthiophosphoric acid + proton  (cytosol)
   Genes: WP_002288430.1 or UKQ_RS14640 or UKQ_RS14645

32. 2-phenyl-1,3-propanediol monocarbamate:NAD+ oxidoreductase (PPDMCOR)
   2-Phenyl-1,3-propanediol monocarbamate + Nicotinamide adenine dinucleotide ⇌ 3-Carbamoyl-2-phenylpropionaldehyde + proton + Nicotinamide adenine dinucleotide - reduced  (cytosol)
   Genes: E6A31_RS13330 or E6A31_RS02965 or E6A31_RS00955 or WP_002287572.1 or UKQ_RS15855 or E6A31_RS07065 or WP_002303106.1 or UKQ_RS09215

33. ATP:streptomycin 6-phosphotransferase (SMCNPT)
   ATP + Streptomycin ⇌ ADP + Streptomycin 6-phosphate  (cytosol)
   Genes: WP_002317563.1 or UKQ_RS17035 or UKQ_RS15925 or UKQ_RS08115 or E6A31_RS01965

34. trans-3-Chloro-2-propene-1-ol:NAD+ oxidoreductase (TCLPOR)
   Nicotinamide adenine dinucleotide + trans-3-Chloro-2-propene-1-ol ⇌ proton + Nicotinamide adenine dinucleotide - reduced + trans-3-Chloroallyl aldehyde  (cytosol)
   Genes: E6A31_RS00955 or WP_002287572.1 or UKQ_RS15855 or E6A31_RS07065 or WP_002303106.1 or UKQ_RS09215 or E6A31_RS13330 or E6A31_RS02965

35. 6-thioinosine 5-monophosphate:NAD+ oxidoreductase (TIMNPOR)
   6-Thioinosine 5-monophosphate + Water + Nicotinamide adenine dinucleotide ⇌ 6-Thioxanthine 5-monophosphate + proton + Nicotinamide adenine dinucleotide - reduced  (cytosol)
   Genes: guaB

36. ATP:viomycin O-phosphotransferase (VMCNPT)
   ATP + Viomycin ⇌ ADP + proton + O-Phosphoviomycin  (cytosol)
   Genes: E6A31_RS07520 or E6A31_RS04595 or E6A31_RS11590 or WP_010782558.1 or E6A31_RS07250 or E6A31_RS02605 or UKQ_RS05080

Genes: WP_002287572.1, E6A31_RS00955, E6A31_RS07065, UKQ_RS15855, WP_002303106.1, UKQ_RS09215, E6A31_RS13330, E6A31_RS02965, UKQ_RS08780, E6A31_RS02070, E6A31_RS06445, WP_002305772.1, WP_002336645.1, UKQ_RS18130, E6A31_RS11670, UKQ_RS09890, budA, UKQ_RS06765, UKQ_RS07400, UKQ_RS17245, UKQ_RS18300, WP_002288013.1, pyrH, UKQ_RS14640, WP_002288430.1, UKQ_RS14645, WP_002317563.1, UKQ_RS17035, UKQ_RS15925, UKQ_RS08115, E6A31_RS01965, guaB, E6A31_RS07520, E6A31_RS04595, E6A31_RS11590, WP_010782558.1, E6A31_RS07250, E6A31_RS02605, UKQ_RS05080